AGORA2 Staphylococcus aureus M0367: Histidine metabolism
Organism: Staphylococcus aureus M0367
17 reactions and 16 genes.

1. ATP phosphoribosyltransferase, EC 2.4.2.17
   ATP + 5-Phospho-alpha-D-ribose 1-diphosphate => Diphosphate + 1-(5-Phosphoribosyl)-ATP  (cytosol)
   Genes: 1158526.3.812_2.peg

2. phosphoribosyl-ATP pyrophosphatase, EC 3.6.1.31
   H2O + 1-(5-Phosphoribosyl)-ATP => H+ + Diphosphate + 1-(5-Phosphoribosyl)-AMP  (cytosol)
   Genes: 1158526.3.804_5_4.peg

3. phosphoribosyl-AMP cyclohydrolase, EC 3.5.4.19
   H2O + 1-(5-Phosphoribosyl)-AMP => 1-(5-Phosphoribosyl)-5-[(5-phosphoribosylamino)methylideneamino]imidazole-4-carboxamide  (cytosol)
   Genes: 1158526.3.804_5_4.peg

4. 1-(5-phosphoribosyl)-5-[(5-phosphoribosylamino)methylideneamino)imidazole-4-carboxamide isomerase, EC 5.3.1.16
   1-(5-Phosphoribosyl)-5-[(5-phosphoribosylamino)methylideneamino]imidazole-4-carboxamide <=> 5-[(5-phospho-1-deoxyribulos-1-ylamino)methylideneamino]-1-(5-phosphoribosyl)imidazole-4-carboxamide  (cytosol)
   Genes: 1158526.3.806_6.peg

5. Imidazole-glycerol-3-phosphate synthase, EC 2.4.2.-
   L-glutamine + 5-[(5-phospho-1-deoxyribulos-1-ylamino)methylideneamino]-1-(5-phosphoribosyl)imidazole-4-carboxamide => 5-Amino-1-(5-Phospho-D-ribosyl)imidazole-4-carboxamide + D-erythro-1-(Imidazol-4-yl)glycerol 3-phosphate + L-glutamate + H+  (cytosol)
   Genes: 1158526.3.807_7.peg

6. imidazoleglycerol-phosphate dehydratase, EC 4.2.1.19
   D-erythro-1-(Imidazol-4-yl)glycerol 3-phosphate => H2O + 3-(Imidazol-4-yl)-2-oxopropyl phosphate  (cytosol)
   Genes: 1158526.3.808_8.peg

7. Histidinol-phosphate aminotransferase (EC 2.6.1.9)
   2-Oxoglutarate + L-Histidinol phosphate <=> L-glutamate + 3-(Imidazol-4-yl)-2-oxopropyl phosphate  (cytosol)
   Genes: UI1_RS08120 and UI1_RS11710

8. histidinol-phosphatase, EC 3.1.3.15
   H2O + L-Histidinol phosphate => L-Histidinol + phosphate  (cytosol)

9. histidinol dehydrogenase, EC 1.1.1.23
   H2O + L-Histidinol + 2 NAD+ => 3 H+ + L-histidine + 2 NADH  (cytosol)
   Genes: 1158526.3.810_15.peg

10. Histidase, EC 4.3.1.3
   L-histidine => Ammonium + Urocanate  (cytosol)
   Genes: UI1_RS08330

11. Urocanase, EC 4.2.1.49
   H2O + Urocanate => 4-Imidazolone-5-propanoate  (cytosol)
   Genes: UI1_RS06420

12. Imidazolonepropionase, EC 3.5.2.7
   4-Imidazolone-5-propanoate + H2O => N-Formimidoyl-L-glutamate + H+  (cytosol)
   Genes: UI1_RS06415

13. formimidoylglutamase, EC 3.5.3.8
   N-Formimidoyl-L-glutamate + H2O + H+ => Formamide + L-glutamate  (cytosol)
   Genes: UI1_RS06435

14. L-histidinol:NAD+ oxidoreductase
   L-Histidinol + NAD+ <=> H+ + L-Histidinal + NADH  (cytosol)
   Genes: UI1_RS08125

15. L-histidinal:NAD+ oxidoreductase
   H2O + L-Histidinal + NAD+ => 2 H+ + L-histidine + NADH  (cytosol)
   Genes: UI1_RS08125

16. Imidazole Acetaldeyde Dehydrogenase, EC 1.2.1.3
   H2O + imidazole-4-acetaldehyde + NAD+ => 2 H+ + imidazol-4-ylacetate + NADH  (cytosol)
   Genes: UI1_RS05400 or UI1_RS04515

17. iad[c] amidohydrolase, EC 3.5.1.4
   H2O + Indole-3-acetamide => indole-3-acetate + Ammonium  (cytosol)
   Genes: UI1_RS04950